One subsystem of mitoMAP (repaired Mouse-GEM GPR patch) (james-os/Metabolic-pipeline), a genome-scale metabolic model of Mus musculus: 5 reactions and 10 genes.

reaction | equation | compartment | EC | gene rule | PMID
PGCD 3-Phospho-D-glycerate + NAD+ --> 3-Phosphonooxypyruvate + NADH + H+ | 3-Phospho-D-glycerate + NAD ⇌ 3-Phosphonooxypyruvate + H + NADH | cytosol | 1.1.1.95 | Phgdh or ENSG00000092621 | -
PSERT 3-Phosphonooxypyruvate + L-Glutamate --> O-Phospho-L-serine + 2-Oxoglutarate | 3-Phosphonooxypyruvate + L-Glutamate ⇌ 2-Oxoglutarate + O-Phospho-L-serine | cytosol | 2.6.1.52 | Psat1 or ENSG00000135069 | -
PSP L O-Phospho-L-serine + H2O --> L-Serine + Orthophosphate | H2O + O-Phospho-L-serine → Orthophosphate + L-Serine | cytosol | 3.1.3.3 | Psph or ENSG00000146733 | -
GHMT2r Tetrahydrofolate + L-Serine --> 5,10-Methylenetetrahydrofolate + Glycine + H2O | L-Serine + Tetrahydrofolate ⇌ Glycine + H2O + 5,10-Methylenetetrahydrofolate | cytosol | 2.1.2.1 | Shmt1 or ENSG00000176974 | -
GHMT2rm Tetrahydrofolate + L-Serine --> 5,10-Methylenetetrahydrofolate + Glycine + H2O | L-Serine + Tetrahydrofolate ⇌ Glycine + H2O + 5,10-Methylenetetrahydrofolate | mitochondrion | 2.1.2.1 | Shmt2 or ENSG00000182199 | -

Subsystem: Serine and glycine biosynthesis